Drug metabolism in Homo sapiens (part 2 of 4)
Subsystem of blankName (saracardoso/Metabolic_Models), a genome-scale metabolic model of Homo sapiens. It holds 572 reactions and 55 genes.

reaction | equation | compartment | EC | gene rule | PMID
4HATVLACitr | 4-hydroxy-atorvastatin-lactone / para-hydroxy-atorvastatin lactone [endoplasmic reticulum] <=> 4-hydroxy-atorvastatin-lactone / para-hydroxy-atorvastatin lactone [cytosol] | several | - | - | -
4HATVACIDitr | 4-hydroxy-atorvastatin-acid / para-hydroxy-atorvastatin acid [endoplasmic reticulum] <=> 4-hydroxy-atorvastatin-acid / para-hydroxy-atorvastatin acid [cytosol] | several | - | - | -
conversion of 2-hydroxy-atorvastatin-acid to its lactone form in hepatocytes | ATP + 2-hydroxy-atorvastatin-acid / ortho-hydroxy-atorvastatin acid => AMP + PPi + 2-hydroxy-atorvastatin-lactone / ortho-hydroxy-atorvastatin lactone | cytosol | - | - | 11038166, 14531725, 11950779 Closed in the default model.
conversion of 2-hydroxy-atorvastatin-lactone to its acid form in hepatocytes | H2O + 2-hydroxy-atorvastatin-lactone / ortho-hydroxy-atorvastatin lactone => H+ + 2-hydroxy-atorvastatin-acid / ortho-hydroxy-atorvastatin acid | cytosol | 3.1.1.2 | PON3 | 11038166, 14531725, 11950779 Closed in the default model.
efflux of 2-hydroxy-atorvastatin-acid into bile | ATP [cytosol] + H2O [cytosol] + 2-hydroxy-atorvastatin-acid / ortho-hydroxy-atorvastatin acid [cytosol] => ADP [cytosol] + H+ [cytosol] + Pi [cytosol] + 2-hydroxy-atorvastatin-acid / ortho-hydroxy-atorvastatin acid [extracellular] | several | - | ABCC2 or ABCB1 | 17470524, 16258024 Closed in the default model.
efflux of 2-hydroxy-atorvastatin-acid into portal blood | 2-hydroxy-atorvastatin-acid / ortho-hydroxy-atorvastatin acid [cytosol] => 2-hydroxy-atorvastatin-acid / ortho-hydroxy-atorvastatin acid [extracellular] | several | - | - | 14531725, 9804052, 12036392, 18720283 Closed in the default model.
2HATVACIDitr | 2-hydroxy-atorvastatin-acid / ortho-hydroxy-atorvastatin acid [endoplasmic reticulum] <=> 2-hydroxy-atorvastatin-acid / ortho-hydroxy-atorvastatin acid [cytosol] | several | - | - | -
efflux of 2-hydroxy-atorvastatin-lactone into bile | ATP [cytosol] + H2O [cytosol] + 2-hydroxy-atorvastatin-lactone / ortho-hydroxy-atorvastatin lactone [cytosol] => ADP [cytosol] + H+ [cytosol] + Pi [cytosol] + 2-hydroxy-atorvastatin-lactone / ortho-hydroxy-atorvastatin lactone [extracellular] | several | - | ABCC2 or ABCB1 | 17470524, 16258024 Closed in the default model.
uptake of 2-hydroxy-atorvastatin-lactone into hepatocytes | HCO3- [cytosol] + 2-hydroxy-atorvastatin-lactone / ortho-hydroxy-atorvastatin lactone [extracellular] => HCO3- [extracellular] + 2-hydroxy-atorvastatin-lactone / ortho-hydroxy-atorvastatin lactone [cytosol] | several | - | SLCO1B1 or SLCO2B1 | - Closed in the default model.
efflux of 2-hydroxy-atorvastatin-lactone into portal blood | 2-hydroxy-atorvastatin-lactone / ortho-hydroxy-atorvastatin lactone [cytosol] => 2-hydroxy-atorvastatin-lactone / ortho-hydroxy-atorvastatin lactone [extracellular] | several | - | - | 14531725, 9804052, 12036392, 18720283 Closed in the default model.
RSVitr | rosuvastatin [cytosol] <=> rosuvastatin [endoplasmic reticulum] | several | - | - | -
demethylation of rosuvastatin in hepatocytes | H+ + NADPH + O2 + 2 SAH + rosuvastatin => H2O2 + NADP+ + 2 SAM + N-desmethyl-rosuvastatin | endoplasmic reticulum | 1.14.13.- | CYP2C9 or CYP2C19 | 14693307, 11256847, 22108655
NDERSVitr | N-desmethyl-rosuvastatin [cytosol] <=> N-desmethyl-rosuvastatin [endoplasmic reticulum] | several | - | - | -
glucuronidation of rosuvastatin in hepatocytes | 2 UDP-glucuronate + rosuvastatin => 2 UDP + rosuvastatin-glucuronide | endoplasmic reticulum | - | - | 14693307, 11256847, 22108655
spontaneous conversion to rosuvastatin-5S-lactone in hepatocytes | rosuvastatin-glucuronide => 2 glucuronate + rosuvastatin-5S-lactone | endoplasmic reticulum | - | - | 14693307, 11256847, 22108655, 11950779, 15801541
RSVLACitr | rosuvastatin-5S-lactone [cytosol] <=> rosuvastatin-5S-lactone [endoplasmic reticulum] | several | - | - | -
beta-glucuronidase of rosuvastatin-glucuronide in hepatocytes | 2 H2O + rosuvastatin-glucuronide => 2 glucuronate + 2 H+ + rosuvastatin | endoplasmic reticulum | - | - | 14693307, 11256847, 22108655, 11950779, 15801541 Closed in the default model.
efflux of thiomethyl-sulphoxide-acetaminophen-glucuronide into hepatic vein | ATP [cytosol] + H2O [cytosol] + thiomethyl-sulphoxide-acetaminophen-glucuronide [cytosol] => ADP [cytosol] + H+ [cytosol] + Pi [cytosol] + thiomethyl-sulphoxide-acetaminophen-glucuronide [extracellular] | several | - | - | 1026559, 11215692 Closed in the default model.
3HPVSCOAitm | 3'-S-hydroxy-pravastatin-CoA [mitochondria] <=> 3'-S-hydroxy-pravastatin-CoA [cytosol] | several | - | - | -
3HPVSCOAitx | 3'-S-hydroxy-pravastatin-CoA [cytosol] => 3'-S-hydroxy-pravastatin-CoA [peroxisome] | several | - | - | - Closed in the default model.
beta oxidation of 3-S-hydroxy-pravastatin-CoA to tetranor-CoA in hepatocytes, peroxisomes | 2 CoA + 2 H2O + 2 NAD+ + O2 + 3'-S-hydroxy-pravastatin-CoA => 2 acetyl-CoA + 2 H+ + 2 H2O2 + 2 NADH + 3'-S-hydroxy-pravastatin-tetranor-CoA | peroxisome | 1.3.3.6, 4.2.1.17, 1.1.1.35, 2.3.1.16 | ACAA1 or EHHADH or HSD17B4 or ACOX1 | 1680649 Closed in the default model.
3HPVSTETCOAitx | 3'-S-hydroxy-pravastatin-tetranor-CoA [peroxisome] => 3'-S-hydroxy-pravastatin-tetranor-CoA [cytosol] | several | - | - | - Closed in the default model.
3ISPVSitr | 3-alpha-iso-pravastatin [endoplasmic reticulum] => 3-alpha-iso-pravastatin [cytosol] | several | - | - | - Closed in the default model.
efflux of 3-alpha-iso-pravastatin into bile | ATP [cytosol] + H2O [cytosol] + 3-alpha-iso-pravastatin [cytosol] => ADP [cytosol] + H+ [cytosol] + Pi [cytosol] + 3-alpha-iso-pravastatin [extracellular] | several | - | ABCC2 or ABCB11 or ABCG2 | 16714062, 17177112 Closed in the default model.
uptake of 3-alpha-iso-pravastatin by hepatocytes | HCO3- [cytosol] + 3-alpha-iso-pravastatin [extracellular] => HCO3- [extracellular] + 3-alpha-iso-pravastatin [cytosol] | several | - | SLCO1B1 or SLCO2B1 | 17177112 Closed in the default model.
3-alpha-iso-pravastatin exit into portal blood | 3-alpha-iso-pravastatin [cytosol] => 3-alpha-iso-pravastatin [extracellular] | several | - | - | 11192473 Closed in the default model.
3OHACMPitr | 3-hydroxy-acetaminophen [cytosol] => 3-hydroxy-acetaminophen [endoplasmic reticulum] | several | - | - | - Closed in the default model.
5OHFVSGLUitr | 5-hydroxy-fluvastatin-glucuronide [cytosol] => 5-hydroxy-fluvastatin-glucuronide [endoplasmic reticulum] | several | - | - | - Closed in the default model.
6CSMVitr | 6'-beta-carboxy-simvastatin-lactone form [cytosol] => 6'-beta-carboxy-simvastatin-lactone form [endoplasmic reticulum] | several | - | - | - Closed in the default model.
6HMSMVitr | 6'-beta-hydroxy-methyl-simvastatin-lactone form [cytosol] => 6'-beta-hydroxy-methyl-simvastatin-lactone form [endoplasmic reticulum] | several | - | - | - Closed in the default model.
6OHFVSitr | 6-hydroxy-fluvastatin [cytosol] => 6-hydroxy-fluvastatin [endoplasmic reticulum] | several | - | - | - Closed in the default model.
6OHFVSGLUitr | 6-hydroxy-fluvastatin-glucuronide [cytosol] => 6-hydroxy-fluvastatin-glucuronide [endoplasmic reticulum] | several | - | - | - Closed in the default model.
AM1ACCSitr | AM1Ac (cyclosporine) [cytosol] => AM1Ac (cyclosporine) [endoplasmic reticulum] | several | - | - | - Closed in the default model.
AM1CGLCitr | AM1c-glucuronide (cyclosporine) [cytosol] => AM1c-glucuronide (cyclosporine) [endoplasmic reticulum] | several | - | - | - Closed in the default model.
CARIBUPGLU_Sitr | S-carboxy ibuprofen glucuronide [cytosol] => S-carboxy ibuprofen glucuronide [endoplasmic reticulum] | several | - | - | - Closed in the default model.
CRVSM31itr | cerivastatin-M31 [cytosol] => cerivastatin-M31 [endoplasmic reticulum] | several | - | - | - Closed in the default model.
DEOXFVSitx | deoxy-fluvastatin-dinor [cytosol] => deoxy-fluvastatin-dinor [peroxisome] | several | - | - | - Closed in the default model.
DESFVSitr | N-desisopropyl-fluvastatin [cytosol] => N-desisopropyl-fluvastatin [endoplasmic reticulum] | several | - | - | - Closed in the default model.
EPOXTACitr | 31-O-Desmethyl,19-Hydroxy,37, 39-Epoxy-tacrolimus [cytosol] => 31-O-Desmethyl,19-Hydroxy,37, 39-Epoxy-tacrolimus [endoplasmic reticulum] | several | - | - | - Closed in the default model.
FVSTETitr | des-isopropyl-dihydro-fluvastatin-tetranor [cytosol] => des-isopropyl-dihydro-fluvastatin-tetranor [endoplasmic reticulum] | several | - | - | - Closed in the default model.
glucuronidation of des-isopropyl-dihydro-fluvastatin-tetranor | UDP-glucuronate + des-isopropyl-dihydro-fluvastatin-tetranor => H+ + UDP + des-isopropyl-dihydro-fluvastatin-tetranor-glucuronide | endoplasmic reticulum | - | - | 8104114 Closed in the default model.
FVSTETGLUitr | des-isopropyl-dihydro-fluvastatin-tetranor-glucuronide [cytosol] => des-isopropyl-dihydro-fluvastatin-tetranor-glucuronide [endoplasmic reticulum] | several | - | - | - Closed in the default model.
GLC3MEACPitr | glucuronide-conjugate of 3-methoxy-acetaminophen [cytosol] => glucuronide-conjugate of 3-methoxy-acetaminophen [endoplasmic reticulum] | several | - | - | - Closed in the default model.
GTACMPitr | glucuronide-thiomethyl-acetaminophen conjugate [cytosol] => glucuronide-thiomethyl-acetaminophen conjugate [endoplasmic reticulum] | several | - | - | - Closed in the default model.
LSTN1GLUCitr | Losartan-N1-glucuronide [cytosol] => Losartan-N1-glucuronide [endoplasmic reticulum] | several | - | - | - Closed in the default model.
LSTNM1itr | Losartan-M1 [cytosol] => Losartan-M1 [endoplasmic reticulum] | several | - | - | - Closed in the default model.
LSTNM2itr | Losartan-M2 [cytosol] => Losartan-M2 [endoplasmic reticulum] | several | - | - | - Closed in the default model.
LSTNM4itr | Losartan-M4 (glucuronide derivative) [cytosol] => Losartan-M4 (glucuronide derivative) [endoplasmic reticulum] | several | - | - | - Closed in the default model.
LSTNM5itr | Losartan-M5 [cytosol] => Losartan-M5 [endoplasmic reticulum] | several | - | - | - Closed in the default model.
PTVSTM3itr | pitavastatin-M3 [cytosol] <=> pitavastatin-M3 [endoplasmic reticulum] | several | - | - | -
TMDM3itr | Torasemide-M3 [cytosol] => Torasemide-M3 [endoplasmic reticulum] | several | - | - | - Closed in the default model.
TMDM5itr | Torasemide-M5 [cytosol] => Torasemide-M5 [endoplasmic reticulum] | several | - | - | - Closed in the default model.
TSACMGLUCitr | thiomethyl-sulphoxide-acetaminophen-glucuronide [cytosol] => thiomethyl-sulphoxide-acetaminophen-glucuronide [endoplasmic reticulum] | several | - | - | - Closed in the default model.
H2O2itr | H2O2 [endoplasmic reticulum] => H2O2 [cytosol] | several | - | - | - Closed in the default model.
UDPRIBc | H2O + NAD+ + UDP-glucuronate => CO2 + NADH + udp-ribose | cytosol | - | - | - Closed in the default model.
PAPSitr | PAPS [endoplasmic reticulum] => PAPS [cytosol] | several | - | - | - Closed in the default model.
sulphation of acetaminophen in hepatocytes | PAPS + acetaminophen/paracetamol => H+ + PAP + sulphate-conjugate-acetaminophen | cytosol | 2.8.2.1 | SULT1A1 | 2088871, 11535246, 9194521, 11215692 Closed in the default model.
efflux of acetaminophen-sulphate into hepatic vein | ATP [cytosol] + H2O [cytosol] + sulphate-conjugate-acetaminophen [cytosol] => ADP [cytosol] + H+ [cytosol] + Pi [cytosol] + sulphate-conjugate-acetaminophen [extracellular] | several | - | ABCC3 or ABCC4 | 17640958 Closed in the default model.
conjugation of cyclosporine with sulphate for excretion in hepatocytes | PAPS + cyclosporine => H+ + PAP + cyclosporine-sulphate | cytosol | - | - | 8361996 Closed in the default model.
efflux of cyclosporine-sulphate into bile | ATP [cytosol] + H2O [cytosol] + cyclosporine-sulphate [cytosol] => ADP [cytosol] + H+ [cytosol] + Pi [cytosol] + cyclosporine-sulphate [extracellular] | several | - | - | 8361996, 8595701, 3276417, 1788988 Closed in the default model.
efflux of cyclosporine-sulphate into hepatic vein | cyclosporine-sulphate [cytosol] => cyclosporine-sulphate [extracellular] | several | - | - | 8361996, 8595701, 3276417, 1788988 Closed in the default model.
sulphation of thiomethyl-acetaminophen conjugate in hepatocytes | PAPS + thiomethyl-conjugate-acetaminophen => H+ + PAP + sulphate-conjugate of thiomethyl-acetaminophen | cytosol | - | - | 1026559 Closed in the default model.
efflux of sulphate-thiomethyl-acetaminophen conjugate into hepatic vein | ATP [cytosol] + H2O [cytosol] + sulphate-conjugate of thiomethyl-acetaminophen [cytosol] => ADP [cytosol] + H+ [cytosol] + Pi [cytosol] + sulphate-conjugate of thiomethyl-acetaminophen [extracellular] | several | - | - | 1026559, 11215692 Closed in the default model.
sulphation of thiomethyl-sulphoxide-conjugate of acetaminophen in hepatocytes | PAPS + thiomethyl-sulphoxide-conjugate-acetaminophen => H+ + PAP + thiomethyl-sulphoxide-acetaminophen-sulphate | cytosol | - | - | 1026559 Closed in the default model.
efflux of thiomethyl-sulphoxide-acetaminophen-sulphate into hepatic vein | ATP [cytosol] + H2O [cytosol] + thiomethyl-sulphoxide-acetaminophen-sulphate [cytosol] => ADP [cytosol] + H+ [cytosol] + Pi [cytosol] + thiomethyl-sulphoxide-acetaminophen-sulphate [extracellular] | several | - | - | 1026559, 11215692 Closed in the default model.
oxidation of tacrolimus in hepatocytes | H+ + NADPH + O2 + Tacrolimus => H2O + NADP+ + 12-HT or M-VI, 12-hydroxy tacrolimus | endoplasmic reticulum | 1.14.13.-, 1.14.14.1 | CYP3A5 or CYP3A4 | 16501005, 12190331, 7536652, 1382896, 17965516
12HTACRitr | 12-HT or M-VI, 12-hydroxy tacrolimus [endoplasmic reticulum] <=> 12-HT or M-VI, 12-hydroxy tacrolimus [cytosol] | several | - | - | -
efflux of 12-hydroxy tacrolimus into intestinal lumen by ABC transporter | ATP [cytosol] + H2O [cytosol] + 12-HT or M-VI, 12-hydroxy tacrolimus [cytosol] => ADP [cytosol] + H+ [cytosol] + Pi [cytosol] + 12-HT or M-VI, 12-hydroxy tacrolimus [extracellular] | several | - | - | 12190331 Closed in the default model.
exit of 12-hydroxy tacrolimus into portal blood | 12-HT or M-VI, 12-hydroxy tacrolimus [cytosol] <=> 12-HT or M-VI, 12-hydroxy tacrolimus [extracellular] | several | - | - | 12676880, 8732283, 12676880
demethylation of 13-O-desmethyl-tacrolimus to 13,31-O-Didesmethyl-tacrolimus in hepatocytes | H+ + SAH + 13-O-desmethyl tacrolimus, 13-DMT or M-I => SAM + 13,31-O-Didesmethyl-tacrolimus | endoplasmic reticulum | - | - | 12190331, 7536652, 17965516 Closed in the default model.
13HTACRitr | 13,31-O-Didesmethyl-tacrolimus [endoplasmic reticulum] => 13,31-O-Didesmethyl-tacrolimus [cytosol] | several | - | - | - Closed in the default model.
efflux of 13,31-O-Didesmethyl-tacrolimus into bile | ATP [cytosol] + H2O [cytosol] + 13,31-O-Didesmethyl-tacrolimus [cytosol] => ADP [cytosol] + H+ [cytosol] + Pi [cytosol] + 13,31-O-Didesmethyl-tacrolimus [extracellular] | several | - | - | 10348790, 17965516, 12190331, 7534100 Closed in the default model.
exit of 13,31-O-Didesmethyl-tacrolimus into hepatic vein | 13,31-O-Didesmethyl-tacrolimus [cytosol] => 13,31-O-Didesmethyl-tacrolimus [extracellular] | several | - | - | 10348790, 17965516, 12190331, 7534100 Closed in the default model.
demethylation of 31-O-desmethyl-tacrolimus to 13,31-O-Didesmethyl-tacrolimus in hepatocytes | H+ + SAH + 31-DMT or M-II, 31-O-desmethyl tacrolimus => SAM + 13,31-O-Didesmethyl-tacrolimus | endoplasmic reticulum | - | - | 12190331, 7536652, 17965516 Closed in the default model.
demthylation of tacrolimus to 13-O-desmethyl tacrolimus in hepatocytes | H+ + SAH + Tacrolimus => SAM + 13-O-desmethyl tacrolimus, 13-DMT or M-I | endoplasmic reticulum | - | - | 16501005, 12190331, 7536652, 1382896 Closed in the default model.
demthylation of 13-O-desmethyl tacrolimus to 13,15-O-didesmethyl tacrolimus in hepatocytes | H+ + SAH + 13-O-desmethyl tacrolimus, 13-DMT or M-I => SAM + 13,15-O-didesmethyl tacrolimus | endoplasmic reticulum | - | - | 16501005, 12190331, 7536652, 1382896 Closed in the default model.
1513TACRitr | 13,15-O-didesmethyl tacrolimus [endoplasmic reticulum] => 13,15-O-didesmethyl tacrolimus [cytosol] | several | - | - | - Closed in the default model.
efflux of 13,15-O-didesmethyl tacrolimus into intestinal lumen by ABC transporter | ATP [cytosol] + H2O [cytosol] + 13,15-O-didesmethyl tacrolimus [cytosol] => ADP [cytosol] + H+ [cytosol] + Pi [cytosol] + 13,15-O-didesmethyl tacrolimus [extracellular] | several | - | - | 12190331 Closed in the default model.
exit of 13,15-O-didesmethyl tacrolimus into portal blood | 13,15-O-didesmethyl tacrolimus [cytosol] => 13,15-O-didesmethyl tacrolimus [extracellular] | several | - | - | 12676880, 8732283, 12676880 Closed in the default model.
13DMTitr | 13-O-desmethyl tacrolimus, 13-DMT or M-I [endoplasmic reticulum] => 13-O-desmethyl tacrolimus, 13-DMT or M-I [cytosol] | several | - | - | - Closed in the default model.
efflux of 13-O-desmethyl tacrolimus into intestinal lumen by ABC transporter | ATP [cytosol] + H2O [cytosol] + 13-O-desmethyl tacrolimus, 13-DMT or M-I [cytosol] => ADP [cytosol] + H+ [cytosol] + Pi [cytosol] + 13-O-desmethyl tacrolimus, 13-DMT or M-I [extracellular] | several | - | - | 12190331 Closed in the default model.
exit of 13-O-desmethyl tacrolimus into portal blood | 13-O-desmethyl tacrolimus, 13-DMT or M-I [cytosol] => 13-O-desmethyl tacrolimus, 13-DMT or M-I [extracellular] | several | - | - | 12676880, 8732283, 12676880 Closed in the default model.
oxidation of 4-OH-midazolam to 1,4-Dihydroxy-midazolam in hepatocytes | H+ + NADPH + O2 + 4-OH-midazolam => H2O + NADP+ + 1,4-Dihydroxy-midazolam | endoplasmic reticulum | 1.14.13.-, 1.14.14.1 | CYP3A5 or CYP3A4 | 8689807, 3196361, 8185679, 18256203, 17635335
14HMDZitr | 1,4-Dihydroxy-midazolam [endoplasmic reticulum] <=> 1,4-Dihydroxy-midazolam [cytosol] | several | - | - | -
efflux of 1,4-Dihydroxy-midazolam into hepatic vein | 1,4-Dihydroxy-midazolam [cytosol] <=> 1,4-Dihydroxy-midazolam [extracellular] | several | - | - | 18256203, 7199324
oxidation of 1-OH-midazolam to 1,4-Dihydroxy-midazolam in hepatocytes | H+ + NADPH + O2 + 1'-OH-midazolam => H2O + NADP+ + 1,4-Dihydroxy-midazolam | endoplasmic reticulum | 1.14.13.-, 1.14.14.1 | CYP3A5 or CYP3A4 | 8689807, 3196361, 8185679, 18256203, 17635335
demthylation of 15-O-desmethyl tacrolimus to 13,15-O-didesmethyl tacrolimus in hepatocytes | H+ + SAH + 15-DMT or M-III, 15-O-desmethyl tacrolimus => SAM + 13,15-O-didesmethyl tacrolimus | endoplasmic reticulum | - | - | 12190331, 7536652, 17965516 Closed in the default model.
demethylation of 15-O-desmethyl tacrolimus to 15, 31-O-Didesmethyl-tacrolimus in hepatocytes | H+ + SAH + 15-DMT or M-III, 15-O-desmethyl tacrolimus => SAM + 15,31-O-Didesmethyl-tacrolimus | endoplasmic reticulum | - | - | 12190331, 7536652, 17965516 Closed in the default model.
1531TACRitr | 15,31-O-Didesmethyl-tacrolimus [endoplasmic reticulum] => 15,31-O-Didesmethyl-tacrolimus [cytosol] | several | - | - | - Closed in the default model.
efflux of 15, 31-O-Didesmethyl-tacrolimus into bile | ATP [cytosol] + H2O [cytosol] + 15,31-O-Didesmethyl-tacrolimus [cytosol] => ADP [cytosol] + H+ [cytosol] + Pi [cytosol] + 15,31-O-Didesmethyl-tacrolimus [extracellular] | several | - | - | 10348790, 17965516, 12190331, 7534100 Closed in the default model.
exit of 15, 31-O-Didesmethyl-tacrolimus into hepatic vein | 15,31-O-Didesmethyl-tacrolimus [cytosol] => 15,31-O-Didesmethyl-tacrolimus [extracellular] | several | - | - | 10348790, 17965516, 12190331, 7534100 Closed in the default model.
demethylation of 31-O-desmethyl tacrolimus to 15, 31-O-Didesmethyl-tacrolimus in hepatocytes | H+ + SAH + 31-DMT or M-II, 31-O-desmethyl tacrolimus => SAM + 15,31-O-Didesmethyl-tacrolimus | endoplasmic reticulum | - | - | 12190331, 7536652, 17965516 Closed in the default model.
demethylation of tacrolimus to 15-O-desmethyl tacrolimus in hepatocytes | H+ + SAH + Tacrolimus => SAM + 15-DMT or M-III, 15-O-desmethyl tacrolimus | endoplasmic reticulum | - | - | 16501005, 12190331, 7536652, 1382896 Closed in the default model.
15DMTitr | 15-DMT or M-III, 15-O-desmethyl tacrolimus [endoplasmic reticulum] => 15-DMT or M-III, 15-O-desmethyl tacrolimus [cytosol] | several | - | - | - Closed in the default model.
efflux of 15-O-desmethyl tacrolimus into intestinal lumen by ABC transporter | ATP [cytosol] + H2O [cytosol] + 15-DMT or M-III, 15-O-desmethyl tacrolimus [cytosol] => ADP [cytosol] + H+ [cytosol] + Pi [cytosol] + 15-DMT or M-III, 15-O-desmethyl tacrolimus [extracellular] | several | - | - | 12190331 Closed in the default model.
exit of 15-O-desmethyl tacrolimus into portal blood | 15-DMT or M-III, 15-O-desmethyl tacrolimus [cytosol] => 15-DMT or M-III, 15-O-desmethyl tacrolimus [extracellular] | several | - | - | 12676880, 8732283, 12676880 Closed in the default model.
glucuronidation of 1-OH-midazolam in enterocytes | UDP-glucuronate + 1'-OH-midazolam => H+ + UDP + 1'-OH-midazolam-glucuronide | endoplasmic reticulum | - | UGT2B4 or UGT2B7 or UGT1A4 | 17998299 Closed in the default model.
1HMDGLUCitr | 1'-OH-midazolam-glucuronide [endoplasmic reticulum] => 1'-OH-midazolam-glucuronide [cytosol] | several | - | - | - Closed in the default model.
oxidation of midazolam to 1-OH-midazolam in hepatocytes | H+ + NADPH + O2 + Midazolam => H2O + NADP+ + 1'-OH-midazolam | endoplasmic reticulum | 1.14.13.-, 1.14.14.1 | CYP3A5 or CYP3A4 | 8689807, 3196361, 8185679, 18256203, 17635335
1OHMDZitr | 1'-OH-midazolam [endoplasmic reticulum] => 1'-OH-midazolam [cytosol] | several | - | - | - Closed in the default model.
efflux of 1-OH-midazolam into portal blood | 1'-OH-midazolam [cytosol] => 1'-OH-midazolam [extracellular] | several | - | - | 17498391 Closed in the default model.
glucuronidation of 2-hydroxy-atorvastatin-acid in hepatocytes | UDP-glucuronate + 2-hydroxy-atorvastatin-acid / ortho-hydroxy-atorvastatin acid => UDP + 2-hydroxy-atorvastatin-acyl-glucuronide | endoplasmic reticulum | 2.4.1.17 | UGT1A3 or UGT1A4 | 17470524, 16258024 Closed in the default model.
2HATVACIDGLUCitr | 2-hydroxy-atorvastatin-acyl-glucuronide [endoplasmic reticulum] => 2-hydroxy-atorvastatin-acyl-glucuronide [cytosol] | several | - | - | - Closed in the default model.
efflux of 2-hydroxy-atorvastatin-acyl-glucuronide into bile | ATP [cytosol] + H2O [cytosol] + 2-hydroxy-atorvastatin-acyl-glucuronide [cytosol] => ADP [cytosol] + H+ [cytosol] + Pi [cytosol] + 2-hydroxy-atorvastatin-acyl-glucuronide [extracellular] | several | - | ABCC2 or ABCB1 | 17470524, 16258024 Closed in the default model.
oxidation of atorvastatin acid to 2-hydroxy-atorvastatin-acid in hepatocytes | H+ + NADPH + O2 + atorvastatin-acid => H2O + NADP+ + 2-hydroxy-atorvastatin-acid / ortho-hydroxy-atorvastatin acid | endoplasmic reticulum | 1.14.13.-, 1.14.14.1 | CYP3A5 or CYP2C8 or CYP3A4 | 14531725, 9804052, 12036392, 15998357, 16388406, 18720283
glucuronidation of 2-hydroxy-atorvastatin-lactone in hepatocytes | UDP-glucuronate + 2-hydroxy-atorvastatin-lactone / ortho-hydroxy-atorvastatin lactone => H+ + UDP + 2-hydroxy-atorvastatin-lactone-glucuronide | endoplasmic reticulum | 2.4.1.17 | UGT1A3 or UGT1A4 | 17470524, 16258024
2HATVLACGLUCitr | 2-hydroxy-atorvastatin-lactone-glucuronide [endoplasmic reticulum] <=> 2-hydroxy-atorvastatin-lactone-glucuronide [cytosol] | several | - | - | -
efflux of 2-hydroxy-atorvastatin-lactone-glucuronide into bile | ATP [cytosol] + H2O [cytosol] + 2-hydroxy-atorvastatin-lactone-glucuronide [cytosol] => ADP [cytosol] + H+ [cytosol] + Pi [cytosol] + 2-hydroxy-atorvastatin-lactone-glucuronide [extracellular] | several | - | ABCC2 or ABCB1 | 17470524, 16258024
oxidation of atorvastatin lactone to 2-hydroxy-atorvastatin-lactone in hepatocytes | H+ + NADPH + O2 + atorvastatin-lactone => H2O + NADP+ + 2-hydroxy-atorvastatin-lactone / ortho-hydroxy-atorvastatin lactone | endoplasmic reticulum | 1.14.13.-, 1.14.14.1 | CYP3A5 or CYP3A4 | 14531725, 9804052, 12036392, 15998357, 16388406, 18720283
demethylation of tacrolimus to 31-O-desmethyl tacrolimus in hepatocytes | H+ + SAH + Tacrolimus => SAM + 31-DMT or M-II, 31-O-desmethyl tacrolimus | endoplasmic reticulum | - | - | 16501005, 12190331, 7536652, 1382896 Closed in the default model.
31DMTitr | 31-DMT or M-II, 31-O-desmethyl tacrolimus [endoplasmic reticulum] => 31-DMT or M-II, 31-O-desmethyl tacrolimus [cytosol] | several | - | - | - Closed in the default model.
efflux of 31-O-desmethyl tacrolimus into intestinal lumen by ABC transporter | ATP [cytosol] + H2O [cytosol] + 31-DMT or M-II, 31-O-desmethyl tacrolimus [cytosol] => ADP [cytosol] + H+ [cytosol] + Pi [cytosol] + 31-DMT or M-II, 31-O-desmethyl tacrolimus [extracellular] | several | - | - | 12190331 Closed in the default model.
exit of 31-O-desmethyl tacrolimus into portal blood | 31-DMT or M-II, 31-O-desmethyl tacrolimus [cytosol] => 31-DMT or M-II, 31-O-desmethyl tacrolimus [extracellular] | several | - | - | 12676880, 8732283, 12676880 Closed in the default model.
conversion of pravastatin to 3-alpha-5-beta-dihydroxy pravastatin in entercoytes | H+ + 2 NADPH + 2 O2 + pravastatin => 2 H2O + 2 NADP+ + 3'-alpha,5'beta-dihydroxy-pravastatin / 3'-alpha5'beta6'beta-trihydroxy pravastatin | endoplasmic reticulum | 1.14.13.- | CYP3A4 | 9929499, 1680649, 9804052, 11192473 Closed in the default model.
35DHPVSitr | 3'-alpha,5'beta-dihydroxy-pravastatin / 3'-alpha5'beta6'beta-trihydroxy pravastatin [endoplasmic reticulum] => 3'-alpha,5'beta-dihydroxy-pravastatin / 3'-alpha5'beta6'beta-trihydroxy pravastatin [cytosol] | several | - | - | - Closed in the default model.
3-alpha-5-beta-dihydroxy pravastatin exit into portal blood | 3'-alpha,5'beta-dihydroxy-pravastatin / 3'-alpha5'beta6'beta-trihydroxy pravastatin [cytosol] => 3'-alpha,5'beta-dihydroxy-pravastatin / 3'-alpha5'beta6'beta-trihydroxy pravastatin [extracellular] | several | - | - | 11192473 Closed in the default model.
uptake of 3-alpha-5-beta-dihydroxy pravastatin by hepatocytes | HCO3- [cytosol] + 3'-alpha,5'beta-dihydroxy-pravastatin / 3'-alpha5'beta6'beta-trihydroxy pravastatin [extracellular] => HCO3- [extracellular] + 3'-alpha,5'beta-dihydroxy-pravastatin / 3'-alpha5'beta6'beta-trihydroxy pravastatin [cytosol] | several | - | SLCO1B1 or SLCO2B1 | 17177112 Closed in the default model.
formation of 3,5-dihydrodoil simvastatin | H+ + NADPH + O2 + simvastatin lactone form => NADP+ + 3',5'-dihydrodiol-simvastatin-lactone form | endoplasmic reticulum | 1.14.13.-, 1.14.14.1 | CYP2D6 or CYP3A5 or CYP2C8 or CYP3A4 | 9321523 Closed in the default model.
35DSMVitr | 3',5'-dihydrodiol-simvastatin-lactone form [endoplasmic reticulum] => 3',5'-dihydrodiol-simvastatin-lactone form [cytosol] | several | - | - | - Closed in the default model.
efflux of 3,5-dihydrodiol-simvastatin-lactone form into bile | ATP [cytosol] + H2O [cytosol] + 3',5'-dihydrodiol-simvastatin-lactone form [cytosol] => ADP [cytosol] + H+ [cytosol] + Pi [cytosol] + 3',5'-dihydrodiol-simvastatin-lactone form [extracellular] | several | - | - | - Closed in the default model.
conversion of 3-hydroxy-lovastatin lactone to acid form | H2O + 3''-hydroxy-lovastatin lactone form => H+ + 3''-hydroxy-lovastatin acid form | cytosol | 3.1.1.2 | PON3 | 1929403
release of 3-hydroxy-lovastatin acid form into bile | ATP [cytosol] + H2O [cytosol] + 3''-hydroxy-lovastatin acid form [cytosol] => ADP [cytosol] + H+ [cytosol] + Pi [cytosol] + 3''-hydroxy-lovastatin acid form [extracellular] | several | - | - | 1929403
oxidation of pravastatin to 3-hydroxy pravastatin in hepatocytes | H+ + NADPH + O2 + pravastatin => H2O + NADP+ + 3'-S-hydroxy-pravastatin | endoplasmic reticulum | 1.14.13.-, 1.14.13.30 | CYP3A4 or CYP4F2 or CYP4F3 | 9929499, 1680649, 9804052, 11192473 Closed in the default model.
3HPVSitr | 3'-S-hydroxy-pravastatin [endoplasmic reticulum] => 3'-S-hydroxy-pravastatin [cytosol] | several | - | - | - Closed in the default model.
efflux of 3-S-hydroxy-pravastatin into bile | ATP [cytosol] + H2O [cytosol] + 3'-S-hydroxy-pravastatin [cytosol] => ADP [cytosol] + H+ [cytosol] + Pi [cytosol] + 3'-S-hydroxy-pravastatin [extracellular] | several | - | ABCC2 or ABCB11 or ABCG2 | 16714062, 17177112 Closed in the default model.
3-hydroxy pravastatin exit into portal blood | 3'-S-hydroxy-pravastatin [cytosol] <=> 3'-S-hydroxy-pravastatin [extracellular] | several | - | - | 11192473
uptake of 3-hydroxy pravastatin by hepatocytes | HCO3- [cytosol] + 3'-S-hydroxy-pravastatin [extracellular] => HCO3- [extracellular] + 3'-S-hydroxy-pravastatin [cytosol] | several | - | SLCO1B1 or SLCO2B1 | 17177112 Closed in the default model.
3HPVSCOAhc | ATP + CoA + 3'-S-hydroxy-pravastatin => AMP + PPi + 3'-S-hydroxy-pravastatin-CoA | cytosol | - | - | -
conversion of 3-hydroxy simvastatin lactone to acid form | H2O + 3'-hydroxy-simvastatin-lactone form => H+ + 3'-hydroxy-simvastatin-acid form | cytosol | 3.1.1.2 | PON3 | 1976071, 9321523 Closed in the default model.
efflux of 3-hydroxy-simvastatin-acid form into bile | ATP [cytosol] + H2O [cytosol] + 3'-hydroxy-simvastatin-acid form [cytosol] => ADP [cytosol] + H+ [cytosol] + Pi [cytosol] + 3'-hydroxy-simvastatin-acid form [extracellular] | several | - | - | - Closed in the default model.
acid catalyzed rearrangement of 6-beta-hydroxy-simvastatin to 3-hydroxy simvastatin | 6'-beta-hydroxy simvastatin lactone => 3'-hydroxy-simvastatin-lactone form | endoplasmic reticulum | 1.14.13.-, 1.14.14.1 | CYP2D6 or CYP3A5 or CYP2C8 or CYP3A4 | 9321523, 9804052, 1976071, 1971563, 15998357, 9217719, 16388406 Closed in the default model.
3HSMVitr | 3'-hydroxy-simvastatin-lactone form [endoplasmic reticulum] => 3'-hydroxy-simvastatin-lactone form [cytosol] | several | - | - | - Closed in the default model.
isomerization of pravastatin to 3-alpha-iso-pravastatin in hepatocytes | pravastatin => 3-alpha-iso-pravastatin | cytosol | - | - | 9929499, 1680649, 11192473, 9804052 Closed in the default model.
oxidation of acetaminophen to 3-OH-acetaminophen in hepatocytes | H+ + NADPH + O2 + acetaminophen/paracetamol => H2O + NADP+ + 3-hydroxy-acetaminophen | endoplasmic reticulum | 1.14.13.- | CYP2E1 or CYP2A6 | 11095574 Closed in the default model.
excretion of 4-beta-OH-gliclazide into bile | ATP [cytosol] + H2O [cytosol] + 4-beta-OH-gliclazide [cytosol] => ADP [cytosol] + H+ [cytosol] + Pi [cytosol] + 4-beta-OH-gliclazide [extracellular] | several | - | - | 1794262 Closed in the default model.
oxidation of gliclazide to 4-beta-OH-gliclazide in hepatocytes | H+ + NADPH + O2 + Gliclazide => H2O + NADP+ + 4-beta-OH-gliclazide | endoplasmic reticulum | - | - | 18204476, 1794262, 17517049, 8825191, 3984386 Closed in the default model.
4BHGLZitr | 4-beta-OH-gliclazide [endoplasmic reticulum] => 4-beta-OH-gliclazide [cytosol] | several | - | - | - Closed in the default model.
excretion of 4-beta-OH-gliclazide into hepatic vein | 4-beta-OH-gliclazide [cytosol] => 4-beta-OH-gliclazide [extracellular] | several | - | - | 8825191 Closed in the default model.
oxidation of atorvastatin acid to 4-hydroxy-atorvastatin-acid in hepatocytes | H+ + NADPH + O2 + atorvastatin-acid => H2O + NADP+ + 4-hydroxy-atorvastatin-acid / para-hydroxy-atorvastatin acid | endoplasmic reticulum | 1.14.13.-, 1.14.14.1 | CYP3A5 or CYP2C8 or CYP3A4 | 14531725, 9804052, 12036392, 15998357, 16388406, 18720283